A KEGG organism pathway
Organism: Actinomarinicola tropica (Prokaryotes > Bacteria > Actinomycetota > Actinomarinicola)
Genes are placed on KEGG's reference pathway by orthology. The organism may not use every step.

## Reaction sequence 1
Step 1: Pyruvate => (S)-2-Acetolactate. (S)-2-Acetolactate + CO2 <=> 2 Pyruvate (R00226, EC 2.2.1.6). Catalysed by acetolactate synthase I/II/III large subunit: GH723_05905, GH723_08435; acetolactate synthase I/III small subunit: ilvN (GH723_05910).
Step 2: (S)-2-Acetolactate <=> 3-Hydroxy-3-methyl-2-oxobutanoic acid (R05071, EC 1.1.1.86). Catalysed by ketol-acid reductoisomerase: ilvC (GH723_05915).
Step 3: 3-Hydroxy-3-methyl-2-oxobutanoic acid => (R)-2,3-Dihydroxy-3-methylbutanoate. (R)-2,3-Dihydroxy-3-methylbutanoate + NADP+ <=> 3-Hydroxy-3-methyl-2-oxobutanoic acid + NADPH + H+ (R04440, EC 1.1.1.86). Catalysed by ketol-acid reductoisomerase: ilvC.
Alternative to steps 2-3: (S)-2-Acetolactate => (R)-2,3-Dihydroxy-3-methylbutanoate. (R)-2,3-Dihydroxy-3-methylbutanoate + NADP+ <=> (S)-2-Acetolactate + NADPH + H+ (R04439, EC 1.1.1.86). Catalysed by ketol-acid reductoisomerase: ilvC.
Step 4: (R)-2,3-Dihydroxy-3-methylbutanoate => 3-Methyl-2-oxobutanoic acid. (R)-2,3-Dihydroxy-3-methylbutanoate <=> 3-Methyl-2-oxobutanoic acid + H2O (R04441, EC 4.2.1.9). Catalysed by dihydroxy-acid dehydratase: ilvD (GH723_05895).
Step 5: 3-Methyl-2-oxobutanoic acid <=> L-Valine. L-Valine + 2-Oxoglutarate <=> 3-Methyl-2-oxobutanoic acid + L-Glutamate (R01214, EC 2.6.1.42). Catalysed by branched-chain amino acid aminotransferase: GH723_06000, GH723_12375.
Step 6: New starting compound: 2-Oxobutanoate => (S)-2-Aceto-2-hydroxybutanoate. Pyruvate + 2-Oxobutanoate <=> (S)-2-Aceto-2-hydroxybutanoate + CO2 (R08648, EC 2.2.1.6). Catalysed by acetolactate synthase I/II/III large subunit: GH723_05905, GH723_08435; acetolactate synthase I/III small subunit: ilvN.
Step 7: (S)-2-Aceto-2-hydroxybutanoate <=> (R)-3-Hydroxy-3-methyl-2-oxopentanoate (R05069, EC 1.1.1.86). Catalysed by ketol-acid reductoisomerase: ilvC.
Step 8: (R)-3-Hydroxy-3-methyl-2-oxopentanoate => (R)-2,3-Dihydroxy-3-methylpentanoate. (R)-2,3-Dihydroxy-3-methylpentanoate + NADP+ <=> (R)-3-Hydroxy-3-methyl-2-oxopentanoate + NADPH + H+ (R05068, EC 1.1.1.86). Catalysed by ketol-acid reductoisomerase: ilvC.
Step 9: (R)-2,3-Dihydroxy-3-methylpentanoate => (S)-3-Methyl-2-oxopentanoic acid. (R)-2,3-Dihydroxy-3-methylpentanoate <=> (S)-3-Methyl-2-oxopentanoic acid + H2O (R05070, EC 4.2.1.9). Catalysed by dihydroxy-acid dehydratase: ilvD.
Step 10: (S)-3-Methyl-2-oxopentanoic acid <=> L-Isoleucine. L-Isoleucine + 2-Oxoglutarate <=> (S)-3-Methyl-2-oxopentanoic acid + L-Glutamate (R02199, EC 2.6.1.42). Catalysed by branched-chain amino acid aminotransferase: GH723_06000, GH723_12375.

## Reaction sequence 2
Step 1: Oxaloacetate + Acetyl-CoA => Citrate. Citrate + CoA <=> Acetyl-CoA + H2O + Oxaloacetate (R00351, EC 2.3.3.1). Catalysed by citrate synthase: GH723_08240, GH723_16775, GH723_16780.
Step 2: Citrate => Isocitrate. Citrate <=> cis-Aconitate + H2O (R01325, EC 4.2.1.3). Catalysed by aconitate hydratase A / 2-methylisocitrate dehydratase: acnA (GH723_03760), GH723_08280. Then: Isocitrate <=> cis-Aconitate + H2O (R01900, EC 4.2.1.3). Catalysed by aconitate hydratase A / 2-methylisocitrate dehydratase: acnA, GH723_08280. Alternatively: Citrate <=> Isocitrate (R01324, EC 4.2.1.3). Catalysed by aconitate hydratase A / 2-methylisocitrate dehydratase: acnA, GH723_08280.
Step 3: Isocitrate => 2-Oxoglutarate. Isocitrate + NADP+ <=> Oxalosuccinate + NADPH + H+ (R01899, EC 1.1.1.42). Catalysed by isocitrate dehydrogenase: GH723_01785. Then: Oxalosuccinate <=> 2-Oxoglutarate + CO2 (R00268, EC 1.1.1.42). Catalysed by isocitrate dehydrogenase: GH723_01785. Alternatively: Isocitrate + NADP+ <=> 2-Oxoglutarate + CO2 + NADPH + H+ (R00267, EC 1.1.1.42). Catalysed by isocitrate dehydrogenase: GH723_01785.

## Reaction sequence 3
Step 1: L-Glutamate => N-Acetyl-L-glutamate. Acetyl-CoA + L-Glutamate <=> CoA + N-Acetyl-L-glutamate (R00259, EC 2.3.1.1). Catalysed by glutamate N-acetyltransferase / amino-acid N-acetyltransferase: argJ (GH723_08895).
Step 2: N-Acetyl-L-glutamate => N-Acetyl-L-glutamate 5-phosphate. ATP + N-Acetyl-L-glutamate <=> ADP + N-Acetyl-L-glutamate 5-phosphate (R02649, EC 2.7.2.8). Catalysed by acetylglutamate kinase: argB (GH723_08900).
Step 3: N-Acetyl-L-glutamate 5-phosphate => N-Acetyl-L-glutamate 5-semialdehyde. N-Acetyl-L-glutamate 5-semialdehyde + Orthophosphate + NADP+ <=> N-Acetyl-L-glutamate 5-phosphate + NADPH + H+ (R03443, EC 1.2.1.38). Catalysed by N-acetyl-gamma-glutamyl-phosphate reductase: GH723_08890.
Step 4: N-Acetyl-L-glutamate 5-semialdehyde => N-Acetylornithine. N-Acetylornithine + 2-Oxoglutarate <=> N-Acetyl-L-glutamate 5-semialdehyde + L-Glutamate (R02283, EC 2.6.1.11). Catalysed by acetylornithine/N-succinyldiaminopimelate aminotransferase: GH723_08905.
Step 5: N-Acetylornithine => L-Ornithine. N-Acetylornithine + L-Glutamate <=> L-Ornithine + N-Acetyl-L-glutamate (R02282, EC 2.3.1.35). Catalysed by glutamate N-acetyltransferase / amino-acid N-acetyltransferase: argJ.

## Reaction sequence 4
Step 1: 3-Methyl-2-oxobutanoic acid + Acetyl-CoA => alpha-Isopropylmalate. alpha-Isopropylmalate + CoA <=> Acetyl-CoA + 3-Methyl-2-oxobutanoic acid + H2O (R01213, EC 2.3.3.13). Catalysed by 2-isopropylmalate synthase: GH723_06005, leuA (GH723_09130).
Step 2: alpha-Isopropylmalate => (2R,3S)-3-Isopropylmalate. alpha-Isopropylmalate <=> 2-Isopropylmaleate + H2O (R03968, EC 4.2.1.33). Catalysed by 3-isopropylmalate/(R)-2-methylmalate dehydratase large subunit: GH723_00760, leuC (GH723_05950); 3-isopropylmalate/(R)-2-methylmalate dehydratase small subunit: leuD (GH723_05945). Then: (2R,3S)-3-Isopropylmalate <=> 2-Isopropylmaleate + H2O (R04001, EC 4.2.1.33). Catalysed by 3-isopropylmalate/(R)-2-methylmalate dehydratase large subunit: GH723_00760, leuC; 3-isopropylmalate/(R)-2-methylmalate dehydratase small subunit: leuD.
Step 3: (2R,3S)-3-Isopropylmalate => 4-Methyl-2-oxopentanoate. (2R,3S)-3-Isopropylmalate + NAD+ <=> (2S)-2-Isopropyl-3-oxosuccinate + NADH + H+ (R04426, EC 1.1.1.85). Catalysed by 3-isopropylmalate dehydrogenase: GH723_05995. Then: 4-Methyl-2-oxopentanoate + CO2 <=> (2S)-2-Isopropyl-3-oxosuccinate (R01652). Non-enzymatic.

## Reaction sequence 5
Step 1: L-Aspartate => 4-Phospho-L-aspartate. ATP + L-Aspartate <=> ADP + 4-Phospho-L-aspartate (R00480, EC 2.7.2.4). Catalysed by aspartate kinase: GH723_16420.
Step 2: 4-Phospho-L-aspartate => L-Aspartate 4-semialdehyde. L-Aspartate 4-semialdehyde + Orthophosphate + NADP+ <=> 4-Phospho-L-aspartate + NADPH + H+ (R02291, EC 1.2.1.11). Catalysed by aspartate-semialdehyde dehydrogenase: GH723_16415.
Step 3: L-Aspartate 4-semialdehyde => L-2,4-Diaminobutanoate. L-Glutamate + L-Aspartate 4-semialdehyde <=> 2-Oxoglutarate + L-2,4-Diaminobutanoate (R06977, EC 2.6.1.76). Catalysed by diaminobutyrate-2-oxoglutarate transaminase: ectB (GH723_16270).
Step 4: L-2,4-Diaminobutanoate => N(gamma)-Acetyldiaminobutyrate. L-2,4-Diaminobutanoate + Acetyl-CoA <=> N(gamma)-Acetyldiaminobutyrate + CoA (R06978, EC 2.3.1.178). Catalysed by L-2,4-diaminobutyric acid acetyltransferase: ectA (GH723_16265).
Step 5: N(gamma)-Acetyldiaminobutyrate => Ectoine. N(gamma)-Acetyldiaminobutyrate <=> H2O + Ectoine (R06979, EC 4.2.1.108). Catalysed by L-ectoine synthase: ectC (GH723_16275).

## Reaction sequence 6
Step 1: Pyruvate + Thiamin diphosphate => 2-(alpha-Hydroxyethyl)thiamine diphosphate. Pyruvate + Thiamin diphosphate <=> 2-(alpha-Hydroxyethyl)thiamine diphosphate + CO2 (R00014, EC 1.2.4.1, 2.2.1.6). Catalysed by pyruvate dehydrogenase E1 component: aceE (GH723_12725); acetolactate synthase I/II/III large subunit: GH723_05905, GH723_08435; acetolactate synthase I/III small subunit: ilvN.
Step 2: 2-(alpha-Hydroxyethyl)thiamine diphosphate + Enzyme N6-(lipoyl)lysine <=> [Dihydrolipoyllysine-residue acetyltransferase] S-acetyldihydrolipoyllysine + Thiamin diphosphate (R03270, EC 1.2.4.1). Catalysed by pyruvate dehydrogenase E1 component: aceE.
Step 3: [Dihydrolipoyllysine-residue acetyltransferase] S-acetyldihydrolipoyllysine => Acetyl-CoA + Enzyme N6-(dihydrolipoyl)lysine. Acetyl-CoA + Enzyme N6-(dihydrolipoyl)lysine <=> CoA + [Dihydrolipoyllysine-residue acetyltransferase] S-acetyldihydrolipoyllysine (R02569, EC 2.3.1.12). Catalysed by pyruvate dehydrogenase E2 component (dihydrolipoyllysine-residue acetyltransferase): GH723_12620.
Alternative to steps 1-3: Pyruvate => Acetyl-CoA. Pyruvate + CoA + NAD+ <=> Acetyl-CoA + CO2 + NADH + H+ (R00209, EC 1.2.1.104). Catalysed by pyruvate dehydrogenase E1 component: aceE; dihydrolipoyl dehydrogenase: lpdA (GH723_12625); pyruvate dehydrogenase E2 component (dihydrolipoyllysine-residue acetyltransferase): GH723_12620. Alternatively: 2 Reduced ferredoxin + Acetyl-CoA + CO2 + 2 H+ <=> 2 Oxidized ferredoxin + Pyruvate + CoA (R01196, EC 1.2.7.1, 1.2.7.11). Catalysed by 2-oxoglutarate/2-oxoacid ferredoxin oxidoreductase subunit alpha: GH723_08990; 2-oxoglutarate/2-oxoacid ferredoxin oxidoreductase subunit beta: GH723_08995; pyruvate-ferredoxin/flavodoxin oxidoreductase: nifJ (GH723_11480). Alternatively: Pyruvate + CoA + Oxidized flavodoxin <=> Acetyl-CoA + CO2 + Reduced flavodoxin (R10866, EC 1.2.8.1). Catalysed by pyruvate-ferredoxin/flavodoxin oxidoreductase: nifJ.
Step 4: Enzyme N6-(dihydrolipoyl)lysine => Enzyme N6-(lipoyl)lysine. Enzyme N6-(dihydrolipoyl)lysine + NAD+ <=> Enzyme N6-(lipoyl)lysine + NADH + H+ (R07618, EC 1.8.1.4). Catalysed by dihydrolipoyl dehydrogenase: lpdA.

## Reaction sequence 7 (genes listed for only part of it)
Step 1: Pyruvate => (R)-2-Methylmalate. Reaction R07399. No gene is listed for this step.
Step 2: (R)-2-Methylmalate => 2-Methylmaleate. (R)-2-Methylmalate <=> 2-Methylmaleate + H2O (R03896, EC 4.2.1.35). Catalysed by 3-isopropylmalate/(R)-2-methylmalate dehydratase large subunit: GH723_00760, leuC; 3-isopropylmalate/(R)-2-methylmalate dehydratase small subunit: leuD.
Step 3: 2-Methylmaleate => D-erythro-3-Methylmalate. 2-Methylmaleate + H2O <=> D-erythro-3-Methylmalate (R03898, EC 4.2.1.35). Catalysed by 3-isopropylmalate/(R)-2-methylmalate dehydratase large subunit: GH723_00760, leuC; 3-isopropylmalate/(R)-2-methylmalate dehydratase small subunit: leuD.
Step 4: D-erythro-3-Methylmalate => 2-Oxobutanoate. 2-Oxobutanoate + CO2 + NADH + H+ <=> D-erythro-3-Methylmalate + NAD+ (R00994, EC 1.1.1.85). Catalysed by 3-isopropylmalate dehydrogenase: GH723_05995.

## Further reactions
Links 2-Oxoglutarate + L-Phenylalanine and L-Glutamate + Phenylpyruvate. L-Phenylalanine + 2-Oxoglutarate <=> Phenylpyruvate + L-Glutamate (R00694, EC 2.6.1.1). Catalysed by aspartate aminotransferase: GH723_05930.
Links 2-Oxoglutarate + L-Tyrosine and L-Glutamate + 3-(4-Hydroxyphenyl)pyruvate. L-Tyrosine + 2-Oxoglutarate <=> 3-(4-Hydroxyphenyl)pyruvate + L-Glutamate (R00734, EC 2.6.1.1). Catalysed by aspartate aminotransferase: GH723_05930.
2-Oxoglutarate => Succinyl-CoA. 2 Reduced ferredoxin + Succinyl-CoA + CO2 + 2 H+ <=> 2 Oxidized ferredoxin + 2-Oxoglutarate + CoA (R01197, EC 1.2.7.11, 1.2.7.3). Catalysed by 2-oxoglutarate/2-oxoacid ferredoxin oxidoreductase subunit alpha: GH723_08990; 2-oxoglutarate/2-oxoacid ferredoxin oxidoreductase subunit beta: GH723_08995.
2-Oxoglutarate => Succinyl-CoA. 2-Oxoglutarate + CoA + NAD+ <=> Succinyl-CoA + CO2 + NADH + H+ (R08549, EC 1.2.1.105). Catalysed by dihydrolipoyl dehydrogenase: lpdA; multifunctional 2-oxoglutarate metabolism enzyme: GH723_06580.
2-Oxoadipate => Glutaryl-CoA. 2-Oxoadipate + CoA + NAD+ <=> Glutaryl-CoA + CO2 + NADH + H+ (R01933, EC 1.2.1.-). Catalysed by dihydrolipoyl dehydrogenase: lpdA.
2-Oxoadipate <=> L-2-Aminoadipate. L-2-Aminoadipate + 2-Oxoglutarate <=> 2-Oxoadipate + L-Glutamate (R01939, EC 2.6.1.39). Catalysed by 2-aminoadipate transaminase: GH723_14260.
3-Methyl-2-oxobutanoic acid => 2-Methylpropanoyl-CoA. 3-Methyl-2-oxobutanoic acid + CoA + NAD+ <=> 2-Methylpropanoyl-CoA + CO2 + NADH + H+ (R01210, EC 1.2.1.25). Catalysed by 2-oxoisovalerate dehydrogenase E1 component subunit alpha: pdhA (GH723_03800); 2-oxoisovalerate dehydrogenase E1 component subunit beta: GH723_03795; dihydrolipoyl dehydrogenase: lpdA; 2-oxoisovalerate dehydrogenase E2 component (dihydrolipoyl transacylase): GH723_03790.
2-Oxobutanoate <=> (S)-2-Aminobutanoate. (S)-2-Aminobutanoate + 2-Oxoglutarate <=> 2-Oxobutanoate + L-Glutamate (R10991, EC 2.6.1.42). Catalysed by branched-chain amino acid aminotransferase: GH723_06000, GH723_12375.
(S)-3-Methyl-2-oxopentanoic acid => (S)-2-Methylbutanoyl-CoA. (S)-3-Methyl-2-oxopentanoic acid + CoA + NAD+ <=> (S)-2-Methylbutanoyl-CoA + CO2 + NADH + H+ (R03171, EC 1.2.1.25). Catalysed by 2-oxoisovalerate dehydrogenase E1 component subunit alpha: pdhA; 2-oxoisovalerate dehydrogenase E1 component subunit beta: GH723_03795; dihydrolipoyl dehydrogenase: lpdA; 2-oxoisovalerate dehydrogenase E2 component (dihydrolipoyl transacylase): GH723_03790.
Oxaloacetate <=> L-Aspartate. L-Aspartate + 2-Oxoglutarate <=> Oxaloacetate + L-Glutamate (R00355, EC 2.6.1.1). Catalysed by aspartate aminotransferase: GH723_05930.
alpha-Isopropylmalate => (2R,3S)-3-Isopropylmalate. (2R,3S)-3-Isopropylmalate <=> alpha-Isopropylmalate (R10170, EC 4.2.1.33). Catalysed by 3-isopropylmalate/(R)-2-methylmalate dehydratase large subunit: GH723_00760, leuC; 3-isopropylmalate/(R)-2-methylmalate dehydratase small subunit: leuD.
(2R,3S)-3-Isopropylmalate => 4-Methyl-2-oxopentanoate. (2R,3S)-3-Isopropylmalate + NAD+ <=> 4-Methyl-2-oxopentanoate + CO2 + NADH + H+ (R10052, EC 1.1.1.85). Catalysed by 3-isopropylmalate dehydrogenase: GH723_05995.
4-Methyl-2-oxopentanoate <=> L-Leucine. L-Leucine + 2-Oxoglutarate <=> 4-Methyl-2-oxopentanoate + L-Glutamate (R01090, EC 2.6.1.42). Catalysed by branched-chain amino acid aminotransferase: GH723_06000, GH723_12375.
4-Methyl-2-oxopentanoate => 3-Methylbutanoyl-CoA. 4-Methyl-2-oxopentanoate + CoA + NAD+ <=> 3-Methylbutanoyl-CoA + CO2 + NADH + H+ (R01651, EC 1.2.1.25). Catalysed by 2-oxoisovalerate dehydrogenase E1 component subunit alpha: pdhA; 2-oxoisovalerate dehydrogenase E1 component subunit beta: GH723_03795; dihydrolipoyl dehydrogenase: lpdA; 2-oxoisovalerate dehydrogenase E2 component (dihydrolipoyl transacylase): GH723_03790.
L-Alanine <=> Pyruvate. L-Alanine + Glyoxylate <=> Pyruvate + Glycine (R00369, EC 2.6.1.44, 2.6.1.-). Catalysed by alanine-glyoxylate transaminase / serine-glyoxylate transaminase / serine-pyruvate transaminase: GH723_13145; 2-aminoadipate transaminase: GH723_14260.
2-(2'-Methylthio)ethylmalic acid <=> 3-(2'-Methylthio)ethylmalic acid (R08620, EC 4.2.1.170). Catalysed by 3-isopropylmalate/(R)-2-methylmalate dehydratase large subunit: GH723_00760, leuC.
Links 2-Oxo-5-methylthiopentanoic acid and Homomethionine. 2-Oxo-5-methylthiopentanoic acid + L-Amino acid <=> Homomethionine + 2-Oxo acid (R08622, EC 2.6.1.-). Catalysed by branched-chain amino acid aminotransferase: GH723_06000, GH723_12375.
2-(3'-Methylthio)propylmalic acid <=> 3-(3'-Methylthio)propylmalic acid (R08624, EC 4.2.1.170). Catalysed by 3-isopropylmalate/(R)-2-methylmalate dehydratase large subunit: GH723_00760, leuC.
Links 2-Oxo-6-methylthiohexanoic acid and Dihomomethionine. 2-Oxo-6-methylthiohexanoic acid + L-Amino acid <=> Dihomomethionine + 2-Oxo acid (R08626, EC 2.6.1.-). Catalysed by branched-chain amino acid aminotransferase: GH723_06000, GH723_12375.
2-(4'-Methylthio)butylmalic acid <=> 3-(4'-Methylthio)butylmalic acid (R08628, EC 4.2.1.170). Catalysed by 3-isopropylmalate/(R)-2-methylmalate dehydratase large subunit: GH723_00760, leuC.
2-(5'-Methylthio)pentylmalic acid <=> 3-(5'-Methylthio)pentylmalic acid (R08634, EC 4.2.1.170). Catalysed by 3-isopropylmalate/(R)-2-methylmalate dehydratase large subunit: GH723_00760, leuC.
2-(6'-Methylthio)hexylmalic acid <=> 3-(6'-Methylthio)hexylmalic acid (R08641, EC 4.2.1.170). Catalysed by 3-isopropylmalate/(R)-2-methylmalate dehydratase large subunit: GH723_00760, leuC.
2-(7'-Methylthio)heptylmalic acid <=> 3-(7'-Methylthio)heptylmalic acid (R08645, EC 4.2.1.170). Catalysed by 3-isopropylmalate/(R)-2-methylmalate dehydratase large subunit: GH723_00760, leuC.

Name of this pathway: 2-Oxocarboxylic acid metabolism - Actinomarinicola tropica
KEGG pathway atq01210
Class: Pathway map

2-Oxocarboxylic acids, also called 2-oxo acids and alpha-keto acids, are the most elementary set of metabolites that includes pyruvate (2-oxopropanoate), 2-oxobutanoate, oxaloacetate (2-oxosuccinate) and 2-oxoglutarate. This diagram illustrates the architecture of chain extension and modification reaction modules for 2-oxocarboxylic acids. The chain extension module RM001 is a tricarboxylic pathway where acetyl-CoA derived carbon is used to extend the chain length by one. The chain modification modules RM002 (including RM032) and RM033, together with a reductive amination step (RC00006 or RC00036), generate basic and branched-chain amino acids, respectively. The modification module RM030 is used in the biosynthesis of glucosinolates, a class of plant secondary metabolites, for conversion to oxime followed by addition of thio-glucose moiety. Furthermore, the chain extension from 2-oxoadipate to 2-oxosuberate is followed by coenzyme B biosynthesis in methonogenic archaea.

## Modules complete in this genome
Valine/isoleucine biosynthesis, pyruvate => valine / 2-oxobutanoate => isoleucine (M00019)
Ornithine biosynthesis, glutamate => ornithine (M00028)
Ectoine biosynthesis, aspartate => ectoine (M00033)
Citrate cycle, first carbon oxidation, oxaloacetate => 2-oxoglutarate (M00010)
Citrate cycle, second carbon oxidation, 2-oxoglutarate => oxaloacetate (M00011)
Leucine biosynthesis, 2-oxoisovalerate => 2-oxoisocaproate (M00432)
Pyruvate oxidation, pyruvate => acetyl-CoA (M00307)
